793_or_mb1_mdr_rdr_dp_mb2_lib_bz_fix (JorgeAEP/JorgeEspejel_MasterThesis): Iron uptake and metabolism
Organism: an organism or community that the file does not name
14 reactions and 20 genes.
The model file names no subsystems; reactions are grouped by the subsystem or pathway that their identifiers have in BiGG, VMH, KEGG or MetaCyc, so a group may be only a fragment of its pathway.

1. L Aspartate 3 hydroxylase
   2-Oxoglutarate + L-Aspartate + O2 => Erythro 3 HydroxyL aspartate + CO2 + Succinate  (cytosol)
   Genes: COIDJP_03462

2. Ferribactin synthase  P putida specific
   L-Aspartate + Glycine + Ornithine + L-Serine + L-2,4-Diaminobutanoate + Erythro 3 HydroxyL aspartate + N5 hydroxyL ornithine => 6 H2O + Ferribactin Pputida KT2440 specific  (cytosol)
   Genes: COIDJP_03460 and COIDJP_03463 and COIDJP_03581

3. Carboxymycobactin transport via ton system  extracellular
   Iron(III) chelated carboxymycobactin T (R=8 carbon, final carbon is carboxyl group) [extracellular space] + H+ [periplasm] => Iron(III) chelated carboxymycobactin T (R=8 carbon, final carbon is carboxyl group) [periplasm] + H+ [cytosol]
   Genes: COIDJP_01063 and COIDJP_05464 and COIDJP_05465 and COIDJP_05466

4. Carboxymycobactin transport via ABC system  periplasm
   ATP [cytosol] + Iron(III) chelated carboxymycobactin T (R=8 carbon, final carbon is carboxyl group) [periplasm] + H2O [cytosol] => ADP [cytosol] + Iron(III) chelated carboxymycobactin T (R=8 carbon, final carbon is carboxyl group) [cytosol] + H+ [cytosol] + Phosphate [cytosol]
   Genes: COIDJP_04743 and COIDJP_04744

5. Carboxymycobactin secretion  to periplasm
   Carboxymycobactin T (R=8 carbon, final carbon is carboxyl group) [cytosol] + H+ [periplasm] => Carboxymycobactin T (R=8 carbon, final carbon is carboxyl group) [periplasm] + H+ [cytosol]

6. Carboxymycobactin secretion  to extracellular
   Carboxymycobactin T (R=8 carbon, final carbon is carboxyl group) [periplasm] + H+ [periplasm] => Carboxymycobactin T (R=8 carbon, final carbon is carboxyl group) [extracellular space] + H+ [cytosol]

7. Iron transport from ferric dicitrate via ABC system  periplasm
   ATP [cytosol] + Fe(III)dicitrate [periplasm] + H2O [cytosol] => ADP [cytosol] + Fe(III)dicitrate [cytosol] + H+ [cytosol] + Phosphate [cytosol]
   Genes: COIDJP_04743 and COIDJP_04744

8. Ferric dicitrate chelation
   2 Citrate + Iron (Fe3+) <=> Fe(III)dicitrate  (cytosol)
   Genes: none (spontaneous)

9. Ferric dicitrate reductase  fmn
   Reduced FMN + 2 Fe(III)dicitrate => 4 Citrate + 2 Fe2+ + FMN + 2 H+  (cytosol)
   Genes: COIDJP_04058 or COIDJP_06154

10. L ornithine 5 monooxygenase
   NADH + O2 + Ornithine => H2O + N5 hydroxyL ornithine + NAD+  (cytosol)
   Genes: COIDJP_03444

11. Pyoverdine maduration I
   Ferribactin Pputida KT2440 specific => Pyoverdine precursor I  (periplasm)
   Genes: COIDJP_03449 and COIDJP_03451 and COIDJP_03452

12. Pyoverdine maduration 2
   Pyoverdine precursor I => Pyoverdine P putida specific  (periplasm)
   Genes: COIDJP_03450

13. Pyoverdine export system
   ATP [cytosol] + H2O [cytosol] + Pyoverdine P putida specific [periplasm] => ADP [cytosol] + H+ [cytosol] + Phosphate [cytosol] + Pyoverdine P putida specific [extracellular space]
   Genes: COIDJP_03446 and COIDJP_03447 and COIDJP_03448

14. Ferripyoverdine complex formation  P putida KT2440 specific
   Iron (Fe3+) + Pyoverdine P putida specific <=> Ferrypyoverdine P putida KT2440 specific  (extracellular space)
   Genes: none (spontaneous)